AGORA2 Helicobacter pylori Hp P 26: Pyruvate metabolism
Organism: Helicobacter pylori Hp P 26
9 reactions and 17 genes.
Reactions are grouped by the subsystem they have in other AGORA2 strains.

- Acetyl-CoA + Carboxybiotin-carboxyl-carrier protein -> Holocarboxylase (biotin covalent bound to Lys residue of apoC) + Malonyl-CoA in the cytoplasm. Acetyl-CoA:carbon-dioxide ligase (ADP-forming) (EC 6.4.1.2), encoded by AYS55_RS07575 and AYS55_RS05615.
- Acetate + ATP <-> Acetyl phosphate + ADP in the cytoplasm. acetate kinase (EC 2.7.2.1), encoded by AYS55_RS07340 or WP_000404810.1.
- Acetyl-CoA + phosphate <-> Acetyl phosphate + CoA in the cytoplasm. phosphotransacetylase (EC 2.3.1.8), encoded by WP_001191473.1 or AYS55_RS07345.
- Acyl coenzyme A + H2O <-> R total + CoA + 2 H+ in the cytoplasm. Acyl-CoA hydrolase, encoded by AYS55_RS07260.
- NAD+ + (S)-2-Hydroxyglutarate <-> 2-Oxoglutarate + H+ + NADH in the cytoplasm. (S)-alpha-hydroxyglutarate dehydrogenase, encoded by WP_000285085.1 or AYS55_RS00860.
- D-Glyceraldehyde + H+ + NADH <-> Glycerol + NAD+ in the cytoplasm. alcohol dehydrogenase (glycerol) (EC 1.1.1.1), encoded by AYS55_RS04925 or AYS55_RS03540.
- H2O + (R)-S-lactoylglutathionate(1-) -> Reduced glutathione + H+ + D-lactate in the cytoplasm. Hydroxyacylglutathione Hydrolase (EC 3.1.2.6), encoded by AYS55_RS06890.
- Acetyl-CoA + CO2 + Reduced ferredoxin <-> CoA + Oxidized ferredoxin + H+ + Pyruvate in the cytoplasm. Pyruvate-flavodoxin oxidoreductase (EC 1.2.7.-) (EC 1.2.7.1), encoded by AYS55_RS03565 or AYS55_RS03580 or AYS55_RS03575 or AYS55_RS03570.
- 2-Oxobutanoate + H+ + Pyruvate -> (S)-2-Aceto-2-hydroxybutanoate + CO2 in the cytoplasm. 2-aceto-2-hydroxybutanoate synthase (EC 2.2.1.6), encoded by WP_001232598.1.